A KEGG organism pathway
Organism: Allobosea sp. RAC05 (Prokaryotes > Bacteria > Alphaproteobacteria > Allobosea)
The steps and any description are KEGG's general ones. This genome's genes are matched to them by orthology.

Reactions
* 4-Fumarylacetoacetate => Fumarate + Acetoacetate. Acetoacetate + Fumarate <=> 4-Fumarylacetoacetate + H2O (R01364, EC 3.7.1.2). Catalysed by fumarylacetoacetate (FAA) hydrolase: BSY19_1980.
* Acrylic acid => Propenoyl-CoA. Acetyl-CoA + Acrylic acid <=> Acetate + Propenoyl-CoA (R05509, EC 2.8.3.12). Catalysed by glutaconate CoA-transferase, subunit A: BSY19_490; glutaconate CoA-transferase, subunit B: BSY19_491.
* Lactoyl-CoA => (S)-Lactate. Lactoyl-CoA + Acetate <=> (S)-Lactate + Acetyl-CoA (R05508, EC 2.8.3.1). Catalysed by propionate CoA-transferase: BSY19_4326.
* Acrylonitrile => Acrylamide. Acrylamide <=> Acrylonitrile + H2O (R05379, EC 4.2.1.84). Catalysed by nitrile hydratase subunit alpha: nthA (BSY19_44); nitrile hydratase subunit beta: nthB (BSY19_45).
* Acrylamide => Acrylic acid. Acrylic acid + Ammonia <=> Acrylamide + H2O (R05551, EC 3.5.1.4). Catalysed by amidase: BSY19_1926, BSY19_43, BSY19_96.
* 3-Vinylcatechol => 2-Hydroxy-6-oxoocta-2,4,7-trienoate. 3-Vinylcatechol + Oxygen <=> 2-Hydroxy-6-oxoocta-2,4,7-trienoate (R05404, EC 1.13.11.2). Catalysed by catechol 2,3-dioxygenase: BSY19_3082, BSY19_436.
* Phenylacetonitrile => 2-Phenylacetamide. Phenylacetonitrile + H2O <=> 2-Phenylacetamide (R07854, EC 4.2.1.84). Catalysed by nitrile hydratase subunit alpha: nthA; nitrile hydratase subunit beta: nthB.
* 2-Phenylacetamide => Phenylacetic acid. 2-Phenylacetamide + H2O <=> Phenylacetic acid + Ammonia (R02540, EC 3.5.1.4). Catalysed by amidase: BSY19_1926, BSY19_43, BSY19_96.

The pathway described above: Styrene degradation - Allobosea sp. RAC05
KEGG pathway bos00643
Class: Metabolism > Xenobiotics biodegradation and metabolism
